Prevotella_copri (ChildrenGutMicrobialGEMs): Exchange and demand reactions
Organism: an organism that the file does not name
71 reactions.

Boundary reactions, cyrosol, enters the system: Protein biosynthesis; DNA replication; RNA transcription.

Boundary reactions, cyrosol, both ways: 4-5-dihydroxy-2-3-pentanedione; glycogen(n-1); S-Adenosyl-4-methylthio-2-oxobutanoate; Biomass.

Boundary reactions, extracellular, both ways: Na+; L-Glutamate; H+; L-Rhamnose; Vitamin B12; Inosine; L-Lysine; Dulcose; Guanosine; K+; XAN; Deoxyinosine; Deoxyadenosine; chromate; Phosphate; Xylose; NH3; HYXN; Fe2+; Cytidine; Deoxyguanosine; Cl-; Glucuronate; Zn2+; Uridine; PPi; Thymidine; Cd2+; Hg2+; Sulfate; D-Galacturonate; L-Lactate; Deoxyuridine; Cbl; Cu2+; Pb; Adenosine; Urea; Vitamin B12r; Deoxycytidine; Mg; fe3; H2O; CO2; L-Leucine; L-Arginine; ddca; L-Phenylalanine; L-Histidine; L-Tyrosine; 4-Hydroxy-benzylalcohol; Ca2+; Palmitate; Co2+; ocdca; LACT; Myristic acid; L-Tryptophan; L-Methionine; L-Threonine; L-Isoleucine; L-Cysteine; Mn2+.

Boundary reactions, extracellular, leaves the system: O2.